Mannan Metabolism in an organism or community that the file does not name
Subsystem of SRR9205717.asm1 (Gibbons-Lab/2021_microbiome_course_data), a genome-scale metabolic model of an organism or community that the file does not name. It holds 3 reactions and 1 gene.
The model file names no subsystems; reactions are grouped by the subsystem or pathway that their identifiers have in BiGG, VMH, KEGG or MetaCyc, so a group may be only a fragment of its pathway.

reaction | equation | compartment | EC | gene rule | PMID
MANA3: Mannase | H2O + Mannotetraose -> D-Mannose + Mannotriose (beta-1,4) | cytosol | - | k141_23_126 | -
MANA2: Mannase | H2O + Mannotriose (beta-1,4) -> D-Mannose + Mannobiose (beta-1,4) | cytosol | - | k141_23_126 | -
MANA1: Mannase | H2O + Mannobiose (beta-1,4) -> 2 D-Mannose | cytosol | - | k141_23_126 | -